Sulfur cycle - Leishmania enriettii
KEGG pathway lenr01320
Organism: Leishmania enriettii (Eukaryotes > Protists > Euglenozoa > Kinetoplasts)
Genes are placed on KEGG's reference pathway by orthology. The organism may not use every step.
Class: Pathway map

Reactions:
  Hydrogen sulfide => L-Cysteine. O-Acetyl-L-serine + Hydrogen sulfide <=> L-Cysteine + Acetate (R00897, EC 2.5.1.47). Catalysed by cysteine synthase: CUR178_00385 (94167680).

Modules complete in this genome:
  Cysteine biosynthesis, serine => cysteine (M00021)
